Porphyrin and chlorophyll metabolism in an organism or community that the file does not name
Subsystem of Prevotella ruminicola (mohammadrezazargar/cowmunity1.0), a genome-scale metabolic model of an organism or community that the file does not name. It holds 23 reactions and 14 genes.
The model file names no subsystems; reactions are grouped by the subsystem or pathway that their identifiers have in BiGG, VMH, KEGG or MetaCyc, so a group may be only a fragment of its pathway.

- Heme + 2 H+ → Protoporphyrin + Fe2+ in the cytosol_0. protoheme ferro lyase protoporphyrin forming (EC 4.99.1.1), encoded by unknown gene.
- 3 O2 + 2 ProtoporphyrinogenIX ⇌ 6 H2O + 2 Protoporphyrin in the cytosol_0. Protoporphyrinogen-IX:oxygen oxidoreductase (EC 1.3.3.4), encoded by fig|81582.3.peg.889.
- Sirohydrochlorin + Fe2+ → 2 H+ + Siroheme in the cytosol_0. S-Adenosyl-L-methionine:uroporphyrin-III C-methyltransferase (EC 4.99.1.4), encoded by unknown gene.
- Hydroxymethylbilane ⇌ H2O + UroporphyrinogenIII in the cytosol_0. Hydroxymethylbilane hydro-lyase(cyclizing) (EC 4.2.1.75), encoded by fig|81582.3.peg.1255.
- 2 S-Adenosyl-L-methionine + UroporphyrinogenIII → 2 S-Adenosyl-homocysteine + H+ + Precorrin 2 in the cytosol_0. S-Adenosyl-L-methionine:uroporphyrin-III C-methyltransferase (EC 2.1.1.107), encoded by unknown gene.
- NAD + Precorrin 2 → NADH + 2 H+ + Sirohydrochlorin in the cytosol_0. S-Adenosyl-L-methionine:uroporphyrin-III C-methyltransferase (EC 1.3.1.76), encoded by unknown gene.
- 4 H+ + UroporphyrinogenIII ⇌ 4 CO2 + CoproporphyrinogenIII in the cytosol_0. Uroporphyrinogen-III carboxy-lyase (EC 4.1.1.37), encoded by fig|81582.3.peg.1470.
- 2 S-Adenosyl-L-methionine + CoproporphyrinogenIII ⇌ 2 CO2 + 2 L-Methionine + ProtoporphyrinogenIX + 2 5'-Deoxyadenosine in the cytosol_0. coproporphyrinogen III S adenosyl L methionine oxidoreductasedecarboxylating (EC 1.3.98.3, 1.3.99.22), encoded by fig|81582.3.peg.888.
- 2 H2O + 2 CO2 + ProtoporphyrinogenIX → O2 + 2 H+ + CoproporphyrinogenIII in the cytosol_0. Coproporphyrinogen:oxygen oxidoreductase(decarboxylating) (EC 1.3.3.3), encoded by unknown gene.
- Nicotinate ribonucleotide + Dimethylbenzimidazole ⇌ H+ + Niacin + alpha-Ribazole 5'-phosphate in the cytosol_0. Nicotinate nucleotide dimethylbenzimidazole phospho D ribosyltransferase (EC 2.4.2.21), encoded by fig|81582.3.peg.1577.
- H2O + alpha-Ribazole 5'-phosphate → Phosphate + alpha-Ribazole in the cytosol_0. alpha-ribazole 5-phosphate phosphatase (EC 3.1.3.73), encoded by fig|81582.3.peg.1579.
- alpha-Ribazole + Adenosylcobinamide-GDP ⇌ H+ + GMP + Calomide in the cytosol_0. Adenosylcobalamin 5'-phosphate synthase (EC 2.7.8.26), encoded by fig|81582.3.peg.1576.
- 4 H+ + UroporphyrinogenI ⇌ 4 CO2 + CoproporphyrinogenI in the cytosol_0. Uroporphyrinogen I carboxy-lyase (EC 4.1.1.37), encoded by fig|81582.3.peg.1470.
- 3 H+ + Precorrin 8 ⇌ Hydrogenobyrinate in the cytosol_0. Precorrin 8X 11,12-methylmutase (EC 5.4.1.2, 5.4.99.61), encoded by fig|81582.3.peg.1951.
- 2 H+ + Cobalt-precorrin 8 ⇌ Cobyrinate in the cytosol_0. precorrin-8X methylmutase (EC 5.4.1.2, 5.4.99.60), encoded by fig|81582.3.peg.1951.
- 2 H2O + 2 ATP + 2 L-Glutamine + Cobyrinate → 2 ADP + 2 Phosphate + 2 L-Glutamate + 2 H+ + Cob(II)yrinate diamide in the cytosol_0. cobyrinate:L-glutamine amido-ligase (ADP-forming) (EC 6.3.5.11), no gene assigned.
- ATP + L-Glutamate + tRNA-Glu → PPi + AMP + H+ + L-Glutamyl-tRNA-Glu in the cytosol_0. L-Glutamate:tRNA(Glu) ligase (AMP-forming) (EC 6.1.1.17, 6.1.1.24), encoded by fig|81582.3.peg.1196.
- H+ + L-Threonine phosphate → CO2 + (R)-1-Aminopropan-2-yl phosphate in the cytosol_0. L-threonine-O-3-phosphate carboxy-lyase (EC 4.1.1.81), encoded by fig|81582.3.peg.1495.
- ATP + (R)-1-Aminopropan-2-yl phosphate + Adenosylcobyric acid ⇌ ADP + Phosphate + H+ + Adenosyl cobinamide phosphate in the cytosol_0. adenosylcobyric acid:(R)-1-aminopropan-2-yl phosphate ligase (EC 6.3.1.10), encoded by fig|81582.3.peg.1575.
- GTP + Adenosyl cobinamide phosphate ⇌ PPi + H+ + Adenosylcobinamide-GDP in the cytosol_0. Adenosyl cobinamide phosphate guanyltransferase (EC 2.7.7.62), encoded by fig|81582.3.peg.1578.
- ATP + H+ + Cobinamide → Triphosphate + Adenosyl cobinamide in the cytosol_0. ATP:cobinamide Cobeta-adenosyltransferase (EC 2.5.1.17), encoded by unknown gene.
- ATP + 1-Aminopropan-2-ol + Adenosylcobyric acid ⇌ ADP + Phosphate + H+ + Adenosyl cobinamide in the cytosol_0. adenosylcobyric acid:(R)-1-aminopropan-2-ol ligase (ADP-forming) (EC 6.3.1.10), encoded by fig|81582.3.peg.1575.
- H2O + Pheophorbide a ⇌ CO2 + Methanol + Pyropheophorbide a in the cytosol_0. pheophorbide-a hydrolase (decarboxylating) (EC 3.1.1.82), encoded by fig|81582.3.peg.1024 or fig|81582.3.peg.761.